Phospholipid Biosynthesis CL(10:0/16:1(11Z)/20:0/20:1(13Z)) (PW756990)

Organism: Escherichia coli
Category: Metabolic

Summary:
Phospholipids are membrane components in E. coli. The major phospholipids of E. coli are phosphatidylethanolamine, phosphatidylglycerol and cardiolipin. All phospholipids contain sn-glycerol-3-phosphate esterified with fatty acids at the sn-1 and sn-2 positions. The reaction starts from a glycerone phosphate (dihydroxyacetone phosphate) produced in glycolysis. The glycerone phosphate is transformed to a sn-glycerol 3-phosphate (glycerol 3 phosphate) by NADPH driven glycerol-3-phosphate dehydrogenase. Sn-glycerol 3-phosphate is transformed to a 1-acyl-sn-glycerol 3-phosphate(1-oleyl-2-lyso-phosphatidate , 1-palmitoylglycerol 3-phosphate , 1-stearoyl-sn-glycerol 3-phosphate). This can be achieve by a sn-glycerol-3-phosphate 1-0-acyltransferase that interacts either with a long-chain acyl-CoA or with an acyl-[acp]. The 1-acyl-sn-glycerol 3-phosphate is transformed into a 1,2-diacyl-sn-glycerol 3-phosphate through a 1-acylglycerol-3-phosphate O-acyltransferase. This compound is then converted into a CPD-diacylglycerol through a CTP (phosphatidate cytididyltransferase. CPD-diacylglycerol can be transformed either to a L-1-phosphatidylserine or a L-1-phosphatidylglycerol-phosphate through a phosphatidylserine synthase or a phosphatidylglycerophosphate synthase respectively. The L-1-phosphatidylserine transforms into L-1-phosphatidylethanolamine through a phosphatidylserine decarboxylase, o the other hand L-1-phosphatidylglycerol-phosphate gets transformed into a L-1-phosphatidyl-glycerol through a phosphatidylglycerophosphatase. These 2 products combines produce a cardiolipin and a ethanolamine. The L-1 phosphatidyl-glycerol can also interact with cardiolipin synthase resulting in a glycerol and a cardiolipin.

References:
PMID 26443744